Transport in an organism or community that the file does not name (part 2 of 2)
Subsystem of iNX1344_original (zoey-rw/soil_microbe_GEMs), a genome-scale metabolic model of an organism or community that the file does not name. It holds 179 reactions and 380 genes.

105. Choline sulfate (Rnxatu1211)
   M00001 [cytosol] + M00002 [cytosol] + M00651 [unknownCompartment2] => M00079 [cytosol] + M00008 [cytosol] + M00009 [cytosol] + M00651 [cytosol]
   Genes: (Atu0895 or Atu2060 or Atu2281 or Atu3800 or Atu3957 or Atu4046 or Atu4647 or Atu5220) and (Atu0894 or Atu2280 or Atu3801 or Atu3954 or Atu3955 or Atu4045 or Atu5219) and (Atu0893 or Atu2279 or Atu3802 or Atu3956 or Atu4044 or Atu5218) Closed in the default model.

106. Rnxatu1212
   M00001 [cytosol] + M00002 [cytosol] + M00985 [unknownCompartment2] => M00079 [cytosol] + M00008 [cytosol] + M00009 [cytosol] + M00985 [cytosol]
   Genes: Atu4678 and Atu4679 and Atu4680 and Atu4681 Closed in the default model.

107. ABC type manganese permease complex (Rnxatu1214)
   M00001 [cytosol] + M00002 [cytosol] + M00035 [unknownCompartment2] => M00079 [cytosol] + M00008 [cytosol] + M00009 [cytosol] + M00035 [cytosol]
   Genes: Atu4470 and Atu4469 and Atu4468 and Atu4471 Closed in the default model.

108. FE2abc (Rnxatu1215)
   M00001 [cytosol] + M00002 [cytosol] + M03783 [unknownCompartment2] => M00079 [cytosol] + M00008 [cytosol] + M00009 [cytosol] + M03783 [cytosol]
   Genes: (Atu2473 and Atu2474 and Atu2475 and Atu2476) or (Atu0406 and Atu0407 and Atu0408) Closed in the default model.

109. FE2abc (Rnxatu1216)
   M00001 [cytosol] + M00002 [cytosol] + M00077 [unknownCompartment2] => M00079 [cytosol] + M00008 [cytosol] + M00009 [cytosol] + M00077 [cytosol]
   Genes: Atu2670 and Atu2671 and Atu2672 Closed in the default model.

110. Rnxatu1217
   M00001 [cytosol] + M00002 [cytosol] + M01833 [unknownCompartment2] => M00079 [cytosol] + M00008 [cytosol] + M00009 [cytosol] + M01833 [cytosol]
   Genes: (Atu0305 or Atu3096 or Atu3185 or Atu5058) and (Atu0306 or Atu3097 or Atu3186 or Atu5059) and (Atu0307 or Atu3098 or Atu3187 or Atu5060) and (Atu0308 or Atu3099 or Atu3188 or Atu5062) Closed in the default model.

111. cinnamate (Rnxatu1220)
   M00001 [cytosol] + M00002 [cytosol] + M00404 [unknownCompartment2] => M00079 [cytosol] + M00008 [cytosol] + M00009 [cytosol] + M00404 [cytosol]
   Genes: Atu1410 and Atu1411 and Atu1412 and Atu1413 Closed in the default model.

112. urea transport (Rnxatu1221)
   M00001 [cytosol] + M00002 [cytosol] + M00085 [unknownCompartment2] => M00079 [cytosol] + M00008 [cytosol] + M00009 [cytosol] + M00085 [cytosol]
   Genes: (Atu2414 or Atu5531) and (Atu2413 or Atu5532) and (Atu2412 or Atu5533) and (Atu2411 or Atu5534) and (Atu2410 or Atu5535) Closed in the default model.

113. Lactose (Rnxatu1222)
   M00001 [cytosol] + M00002 [cytosol] + M00240 [unknownCompartment2] => M00079 [cytosol] + M00008 [cytosol] + M00009 [cytosol] + M00240 [cytosol]
   Genes: Atu3151 and Atu3150 and Atu3149 and Atu3103 Closed in the default model.

114. inositol-phosphate (Rnxatu1223)
   M00001 [cytosol] + M00002 [cytosol] + M01001 [unknownCompartment2] => M00079 [cytosol] + M00008 [cytosol] + M00009 [cytosol] + M01001 [cytosol]
   Genes: Atu4208 and Atu4209 and Atu4210 and Atu4211 Closed in the default model.

115. Choline sulfate (Rnxatu1224)
   M00001 [cytosol] + M00002 [cytosol] + M00812 [unknownCompartment2] => M00079 [cytosol] + M00008 [cytosol] + M00009 [cytosol] + M00812 [cytosol]
   Genes: (Atu0895 or Atu2060 or Atu2281 or Atu3800 or Atu3957 or Atu4046 or Atu4647 or Atu5220) and (Atu0894 or Atu2280 or Atu3801 or Atu3954 or Atu3955 or Atu4045 or Atu5219) and (Atu0893 or Atu2279 or Atu3802 or Atu3956 or Atu4044 or Atu5218) Closed in the default model.

116. 4-Trimethylammoniobutanoate (Rnxatu1225)
   M00001 [cytosol] + M00002 [cytosol] + M01004 [unknownCompartment2] => M00079 [cytosol] + M00008 [cytosol] + M00009 [cytosol] + M01004 [cytosol]
   Genes: (Atu0895 or Atu2060 or Atu2281 or Atu3800 or Atu3957 or Atu4046 or Atu4647 or Atu5220) and (Atu0894 or Atu2280 or Atu3801 or Atu3954 or Atu3955 or Atu4045 or Atu5219) and (Atu0893 or Atu2279 or Atu3802 or Atu3956 or Atu4044 or Atu5218) Closed in the default model.

117. mannose (Rnxatu1226)
   M00001 [cytosol] + M00002 [cytosol] + M00157 [unknownCompartment2] => M00079 [cytosol] + M00008 [cytosol] + M00009 [cytosol] + M00157 [cytosol]
   Genes: Atu0063 and Atu0064 and Atu0065 Closed in the default model.

118. ribose (Rnxatu1227)
   M00001 [cytosol] + M00002 [cytosol] + M00120 [unknownCompartment2] => M00079 [cytosol] + M00008 [cytosol] + M00009 [cytosol] + M00120 [cytosol]
   Genes: (Atu1899 or Atu2817 or Atu3063 or Atu3198 or Atu3533 or Atu3821 or Atu3881 or Atu4033 or Atu4320 or Atu4369 or Atu4551 or Atu4552) and (Atu1900 or Atu2818 or Atu3199 or Atu3534 or Atu3535 or Atu3819 or Atu3820 or Atu3879 or Atu4030 or Atu4031 or Atu4322 or Atu4371 or Atu4372 or Atu6068) and (Atu1898 or Atu2819 or Atu3200 or Atu3536 or Atu3818 or Atu3880 or Atu4032 or Atu4321 or Atu4370) Closed in the default model.

119. Cyanate (Rnxatu1230)
   M00001 [cytosol] + M00002 [cytosol] + M01158 [unknownCompartment2] => M00079 [cytosol] + M00008 [cytosol] + M00009 [cytosol] + M01158 [cytosol]
   Genes: Atu3905 and Atu3904 and Atu3903 and Atu4261 Closed in the default model.

120. GABA (Rnxatu1231)
   M00001 [cytosol] + M00002 [cytosol] + M00327 [unknownCompartment2] => M00079 [cytosol] + M00008 [cytosol] + M00009 [cytosol] + M00327 [cytosol]
   Genes: Atu4243 and Atu4244 and Atu4245 and Atu4246 Closed in the default model.

121. acetate (Rnxatu1232)
   M00001 [cytosol] + M00002 [cytosol] + M00034 [unknownCompartment2] => M00079 [cytosol] + M00008 [cytosol] + M00009 [cytosol] + M00034 [cytosol]
   Genes: Atu2716 Closed in the default model.

122. glycine transport (Rnxatu1233)
   M00001 [cytosol] + M00002 [cytosol] + M00038 [unknownCompartment2] => M00079 [cytosol] + M00008 [cytosol] + M00009 [cytosol] + M00038 [cytosol]
   Genes: Atu1580 and Atu1578 and Atu1577 and Atu1579 Closed in the default model.

123. L-Asparagine transport (Rnxatu1234)
   M00001 [cytosol] + M00002 [cytosol] + M00150 [unknownCompartment2] => M00079 [cytosol] + M00150 [cytosol] + M00008 [cytosol] + M00009 [cytosol]
   Genes: Atu1580 and Atu1578 and Atu1577 and Atu1579 Closed in the default model.

124. ARGININE transport (Rnxatu1235)
   M00001 [cytosol] + M00002 [cytosol] + M00061 [unknownCompartment2] => M00079 [cytosol] + M00061 [cytosol] + M00008 [cytosol] + M00009 [cytosol]
   Genes: Atu1580 and Atu1578 and Atu1577 and Atu1579 Closed in the default model.

125. Rnxatu1299
   M00061 [cytosol] + M00076 [unknownCompartment2] => M00076 [cytosol] + M00061 [unknownCompartment2]
   Genes: Atu4011

126. Rnxatu1237
   M00001 [cytosol] + M00002 [cytosol] + M00081 [unknownCompartment2] => M00079 [cytosol] + M00008 [cytosol] + M00009 [cytosol] + M00081 [cytosol]
   Genes: Atu1577 and Atu1578 and Atu1579 and Atu1580 Closed in the default model.

127. Rnxatu1238
   M00001 [cytosol] + M00002 [cytosol] + M00078 [unknownCompartment2] => M00079 [cytosol] + M00008 [cytosol] + M00009 [cytosol] + M00078 [cytosol]
   Genes: Atu1577 and Atu1578 and Atu1579 and Atu1580 Closed in the default model.

128. Rnxatu1239
   M00001 [cytosol] + M00002 [cytosol] + M00185 [unknownCompartment2] => M00079 [cytosol] + M00008 [cytosol] + M00009 [cytosol] + M00185 [cytosol]
   Genes: Atu1577 and Atu1578 and Atu1579 and Atu1580 Closed in the default model.

129. Rnxatu1240
   M00001 [cytosol] + M00002 [cytosol] + M00096 [unknownCompartment2] => M00079 [cytosol] + M00008 [cytosol] + M00009 [cytosol] + M00096 [cytosol]
   Genes: Atu1577 and Atu1578 and Atu1579 and Atu1580 Closed in the default model.

130. Rnxatu1241
   M00001 [cytosol] + M00002 [cytosol] + M00076 [unknownCompartment2] => M00079 [cytosol] + M00008 [cytosol] + M00009 [cytosol] + M00076 [cytosol]
   Genes: Atu1577 and Atu1578 and Atu1579 and Atu1580 Closed in the default model.

131. Rnxatu1242
   M00001 [cytosol] + M00002 [cytosol] + M00064 [unknownCompartment2] => M00079 [cytosol] + M00008 [cytosol] + M00009 [cytosol] + M00064 [cytosol]
   Genes: Atu1577 and Atu1578 and Atu1579 and Atu1580 Closed in the default model.

132. Rnxatu1243
   M00001 [cytosol] + M00002 [cytosol] + M00063 [unknownCompartment2] => M00079 [cytosol] + M00063 [cytosol] + M00008 [cytosol] + M00009 [cytosol]
   Genes: Atu1577 and Atu1578 and Atu1579 and Atu1580 Closed in the default model.

133. Rnxatu1244
   M00001 [cytosol] + M00002 [cytosol] + M00042 [unknownCompartment2] => M00079 [cytosol] + M00042 [cytosol] + M00008 [cytosol] + M00009 [cytosol]
   Genes: Atu1577 and Atu1578 and Atu1579 and Atu1580 Closed in the default model.

134. Rnxatu1245
   M00001 [cytosol] + M00002 [cytosol] + M00094 [unknownCompartment2] => M00079 [cytosol] + M00008 [cytosol] + M00009 [cytosol] + M00094 [cytosol]
   Genes: Atu0063 and Atu0064 and Atu0065 Closed in the default model.

135. Rnxatu1246
   M00001 [cytosol] + M00002 [cytosol] + M00884 [unknownCompartment2] => M00079 [cytosol] + M00008 [cytosol] + M00009 [cytosol] + M00884 [cytosol]
   Genes: Atu4030 and Atu4031 and Atu4032 and Atu4033 Closed in the default model.

136. Rnxatu1247
   M00001 [cytosol] + M00002 [cytosol] + M00927 [unknownCompartment2] => M00079 [cytosol] + M00008 [cytosol] + M00009 [cytosol] + M00927 [cytosol]
   Genes: Atu3340 and Atu3339 and (Atu3338 or Atu3282) and (Atu2508 or Atu2600 or Atu3021 or Atu3111 or Atu3170 or Atu3171 or Atu3236 or Atu3281 or Atu3341 or Atu3349 or Atu3970 or Atu4249 or Atu4358 or Atu4450 or Atu4559 or Atu4650 or Atu5400 or Atu5462) Closed in the default model.

137. Rnxatu1248
   M00001 [cytosol] + M00002 [cytosol] + M02595 [unknownCompartment2] => M00079 [cytosol] + M00008 [cytosol] + M00009 [cytosol] + M02595 [cytosol]
   Genes: Atu4259 and Atu4258 and Atu4257 and Atu4256 and Atu4255 Closed in the default model.

138. Rnxatu1249
   M00001 [cytosol] + M00002 [cytosol] + M00088 [unknownCompartment2] => M00079 [cytosol] + M00008 [cytosol] + M00009 [cytosol] + M00088 [cytosol]
   Genes: Atu3340 and Atu3339 and (Atu3338 or Atu3282) and (Atu2508 or Atu2600 or Atu3021 or Atu3111 or Atu3170 or Atu3171 or Atu3236 or Atu3281 or Atu3341 or Atu3349 or Atu3970 or Atu4249 or Atu4358 or Atu4450 or Atu4559 or Atu4650 or Atu5400 or Atu5462) Closed in the default model.

139. Rnxatu1250
   M00001 [cytosol] + M00002 [cytosol] + M00123 [unknownCompartment2] => M00079 [cytosol] + M00008 [cytosol] + M00009 [cytosol] + M00123 [cytosol]
   Genes: Atu2346 and Atu2347 and Atu2348 Closed in the default model.

140. Rnxatu1251
   M00001 [cytosol] + M00002 [cytosol] + M00136 [unknownCompartment2] => M00079 [cytosol] + M00008 [cytosol] + M00009 [cytosol] + M00136 [cytosol]
   Genes: Atu3372 or Atu4551 or (Atu4552 and Atu3371 and Atu3370) Closed in the default model.

141. Rnxatu1252
   M00001 [cytosol] + M00002 [cytosol] + M00182 [unknownCompartment2] => M00079 [cytosol] + M00008 [cytosol] + M00009 [cytosol] + M00182 [cytosol]
   Genes: Atu3349 or Atu5083 or (Atu3148 and Atu3350 and Atu3351 and Atu3352) Closed in the default model.

142. Rnxatu1253
   M00001 [cytosol] + M00002 [cytosol] + M00213 [unknownCompartment2] => M00079 [cytosol] + M00008 [cytosol] + M00009 [cytosol] + M00213 [cytosol]
   Genes: Atu4030 and Atu4031 and Atu4032 and Atu4033 Closed in the default model.

143. Rnxatu1254
   M00001 [cytosol] + M00002 [cytosol] + M00256 [unknownCompartment2] => M00079 [cytosol] + M00008 [cytosol] + M00009 [cytosol] + M00256 [cytosol]
   Genes: Atu2346 and Atu2347 and Atu2348 Closed in the default model.

144. Rnxatu1255
   M00001 [cytosol] + M00002 [cytosol] + M00293 [unknownCompartment2] => M00079 [cytosol] + M00008 [cytosol] + M00009 [cytosol] + M00293 [cytosol]
   Genes: Atu2388 and Atu2389 and Atu2390 and Atu2391 Closed in the default model.

145. Rnxatu1256
   M00001 [cytosol] + M00002 [cytosol] + M00463 [unknownCompartment2] => M00079 [cytosol] + M00008 [cytosol] + M00009 [cytosol] + M00463 [cytosol]
   Genes: Atu4259 and Atu4258 and Atu4257 and Atu4256 and Atu4255 Closed in the default model.

146. Rnxatu1257
   M00001 [cytosol] + M00002 [cytosol] + M01176 [unknownCompartment2] => M00079 [cytosol] + M00008 [cytosol] + M00009 [cytosol] + M01176 [cytosol]
   Genes: Atu3349 or Atu5083 or (Atu3148 and Atu3350 and Atu3351 and Atu3352) Closed in the default model.

147. Rnxatu1258
   M00001 [cytosol] + M00002 [cytosol] + M01339 [unknownCompartment2] => M00079 [cytosol] + M00008 [cytosol] + M00009 [cytosol] + M01339 [cytosol]
   Genes: (Atu3165 or Atu4447) and (Atu3168 or (Atu4448 and Atu3169) or Atu4449) and (Atu3170 or Atu4450 or Atu5083 or Atu3341) Closed in the default model.

148. Rnxatu1259
   M00001 [cytosol] + M00002 [cytosol] + M00652 [unknownCompartment2] => M00079 [cytosol] + M00008 [cytosol] + M00009 [cytosol] + M00652 [cytosol]
   Genes: Atu4786 or Atu3236 or Atu0391 or Atu4450 or Atu5083 or (Atu3170 and Atu3350 and Atu3351 and Atu3352) Closed in the default model.

149. Rnxatu1260
   M00001 [cytosol] + M00002 [cytosol] + M00172 [unknownCompartment2] => M00079 [cytosol] + M00008 [cytosol] + M00009 [cytosol] + M00172 [cytosol]
   Genes: Atu3396 and Atu3395 and Atu3394 Closed in the default model.

150. Rnxatu1261
   M00001 [cytosol] + M00002 [cytosol] + M03086 [unknownCompartment2] => M00079 [cytosol] + M00008 [cytosol] + M00009 [cytosol] + M03086 [cytosol]
   Genes: Atu4744 and Atu4745 and Atu4746 and Atu4747 Closed in the default model.

151. Rnxatu1262
   M00001 [cytosol] + M00002 [cytosol] + M00134 [unknownCompartment2] => M00079 [cytosol] + M00008 [cytosol] + M00009 [cytosol] + M00134 [cytosol]
   Genes: (Atu1413 or Atu1838 or Atu2276 or Atu2422 or Atu4123 or Atu4519 or Atu5522 or Atu5529) and (Atu1125 or Atu1412 or Atu2427 or Atu4126 or Atu4518 or Atu5524) and (Atu1411 or Atu2426 or Atu4127 or Atu4517 or Atu5523) and (Atu1411 or Atu2425 or Atu4124 or Atu4516 or Atu5525) and (Atu1410 or Atu2424 or Atu4125 or Atu4515 or Atu5521) Closed in the default model.

152. Rnxatu1263
   M00001 [cytosol] + M00002 [cytosol] + M00180 [unknownCompartment2] => M00079 [cytosol] + M00008 [cytosol] + M00009 [cytosol] + M00180 [cytosol]
   Genes: (Atu1413 or Atu1838 or Atu2276 or Atu2422 or Atu4123 or Atu4519 or Atu5522 or Atu5529) and (Atu1125 or Atu1412 or Atu2427 or Atu4126 or Atu4518 or Atu5524) and (Atu1411 or Atu2426 or Atu4127 or Atu4517 or Atu5523) and (Atu1411 or Atu2425 or Atu4124 or Atu4516 or Atu5525) and (Atu1410 or Atu2424 or Atu4125 or Atu4515 or Atu5521) Closed in the default model.

153. Rnxatu1264
   M00001 [cytosol] + M00002 [cytosol] + M04547 [unknownCompartment2] => M00079 [cytosol] + M00008 [cytosol] + M00009 [cytosol] + M04547 [cytosol]
   Genes: Atu4259 and Atu4258 and Atu4257 and Atu4256 and Atu4255 Closed in the default model.

154. Rnxatu1265
   M00001 [cytosol] + M00002 [cytosol] + M00072 [unknownCompartment2] => M00079 [cytosol] + M00008 [cytosol] + M00009 [cytosol] + M00072 [cytosol]
   Genes: Atu4489 and Atu4488 and Atu4487 Closed in the default model.

155. Rnxatu1266
   M00001 [cytosol] + M00002 [cytosol] + M04544 [unknownCompartment2] => M00079 [cytosol] + M00008 [cytosol] + M00009 [cytosol] + M04544 [cytosol]
   Genes: Atu4259 and Atu4258 and Atu4257 and Atu4256 and Atu4255 Closed in the default model.

156. Rnxatu1267
   M00001 [cytosol] + M00002 [cytosol] + M01411 [unknownCompartment2] => M00079 [cytosol] + M00008 [cytosol] + M00009 [cytosol] + M01411 [cytosol]
   Genes: (Atu4842 or Atu3222) and (Atu4370 or Atu2347 or Atu3223 or Atu1898 or Atu2819) and (Atu4746 or Atu3199 or Atu3065 or Atu2818 or Atu4031 or Atu1900 or Atu4844 or Atu3575 or Atu4845 or Atu4322) Closed in the default model.

157. Rnxatu1268
   M00001 [cytosol] + M00002 [cytosol] + M04550 [unknownCompartment2] => M00079 [cytosol] + M00008 [cytosol] + M00009 [cytosol] + M04550 [cytosol]
   Genes: Atu4259 and Atu4258 and Atu4257 and Atu4256 and Atu4255 Closed in the default model.

158. Rnxatu1269
   M00001 [cytosol] + M00002 [cytosol] + M04545 [unknownCompartment2] => M00079 [cytosol] + M00008 [cytosol] + M00009 [cytosol] + M04545 [cytosol]
   Genes: Atu4259 and Atu4258 and Atu4257 and Atu4256 and Atu4255 Closed in the default model.

159. Rnxatu1271
   M00001 [cytosol] + M00002 [cytosol] + M04554 [unknownCompartment2] => M00079 [cytosol] + M00008 [cytosol] + M00009 [cytosol] + M04554 [cytosol]
   Genes: Atu4259 and Atu4258 and Atu4257 and Atu4256 and Atu4255 Closed in the default model.

160. Rnxatu1272
   M00001 [cytosol] + M00002 [cytosol] + M01462 [unknownCompartment2] => M00079 [cytosol] + M00008 [cytosol] + M00009 [cytosol] + M01462 [cytosol]
   Genes: Atu4249 or Atu5400 or Atu4424 or Atu0308 or Atu4650 or Atu4450 or Atu3281 or Atu3148 or Atu3338 or Atu4361 or Atu3339 or Atu5461 or Atu3172 or Atu3340 Closed in the default model.

161. Rnxatu1274
   M00001 + M00013 => M00079 + 2 M00009  (cytosol)
   Genes: Atu1174 Closed in the default model.

162. Rnxatu1275
   M00001 [cytosol] + M00002 [cytosol] + M03441 [unknownCompartment2] => M00079 [cytosol] + M00008 [cytosol] + M00009 [cytosol] + M03441 [cytosol]
   Genes: (Atu5347 or Atu3412) and Atu5346 and Atu5345 and Atu5343 Closed in the default model.

163. Rnxatu1276
   M00001 [cytosol] + M00002 [cytosol] + M00227 [unknownCompartment2] => M00079 [cytosol] + M00008 [cytosol] + M00009 [cytosol] + M00227 [cytosol]
   Genes: Atu4519 and Atu4518 and Atu4517 and Atu4516 and Atu4515 Closed in the default model.

164. H2Ot (Rnxatu1277)
   M00001 [cytosol] => M00001 [unknownCompartment2]
   Genes: Atu5361 or Atu0476

165. Rnxatu1278
   M00001 [cytosol] + M00002 [cytosol] + M04888 [unknownCompartment2] => M00079 [cytosol] + M00008 [cytosol] + M00009 [cytosol] + M04888 [cytosol]
   Genes: Atu4259 and Atu4258 and Atu4257 and Atu4256 and Atu4255 Closed in the default model.

166. Rnxatu1281
   M00001 [cytosol] + M00002 [cytosol] + M00475 [unknownCompartment2] => M00079 [cytosol] + M00008 [cytosol] + M00009 [cytosol] + M00475 [cytosol]
   Genes: (Atu4156 or Atu6087) and (Atu4155 or Atu6057 or Atu6086) and (Atu1884 or Atu4154 or Atu6059 or Atu6085) Closed in the default model.

167. Rnxatu1282
   M00001 [cytosol] + M00002 [cytosol] + M04546 [unknownCompartment2] => M00079 [cytosol] + M00008 [cytosol] + M00009 [cytosol] + M04546 [cytosol]
   Genes: Atu4259 and Atu4258 and Atu4257 and Atu4256 and Atu4255 Closed in the default model.

168. Rnxatu1285
   M00001 [cytosol] + M00002 [cytosol] + M04549 [unknownCompartment2] => M00079 [cytosol] + M00008 [cytosol] + M00009 [cytosol] + M04549 [cytosol]
   Genes: Atu4259 and Atu4258 and Atu4257 and Atu4256 and Atu4255 Closed in the default model.

169. Rnxatu1286
   M00001 [cytosol] + M00002 [cytosol] + M04543 [unknownCompartment2] => M00079 [cytosol] + M00008 [cytosol] + M00009 [cytosol] + M04543 [cytosol]
   Genes: Atu4259 and Atu4258 and Atu4257 and Atu4256 and Atu4255 Closed in the default model.

170. Rnxatu1288
   M00001 [cytosol] + M00002 [cytosol] + M04886 [unknownCompartment2] => M00079 [cytosol] + M00008 [cytosol] + M00009 [cytosol] + M04886 [cytosol]
   Genes: Atu4259 and Atu4258 and Atu4257 and Atu4256 and Atu4255 Closed in the default model.

171. Rnxatu1297
   M00001 [cytosol] + M00002 [cytosol] + M00076 [unknownCompartment2] => M00079 [cytosol] + M00008 [cytosol] + M00009 [cytosol] + M00076 [cytosol]
   Genes: Atu5482 or Atu1879 Closed in the default model.

172. Rnxatu1315
   M00001 [cytosol] + M00002 [cytosol] + M01390 [unknownCompartment2] => M00079 [cytosol] + M00008 [cytosol] + M00009 [cytosol] + M01390 [cytosol]
   Genes: Atu3024 and Atu3022 and Atu3023 Closed in the default model.

173. Rnxatu1336
   M00001 [cytosol] + M00002 [cytosol] + M00098 [unknownCompartment2] => M00079 [cytosol] + M00008 [cytosol] + M00009 [cytosol] + M00098 [cytosol]
   Genes: Atu1577 and Atu1578 and Atu1579 and Atu1580 Closed in the default model.

174. Rnxatu1337
   M00001 [cytosol] + M00002 [cytosol] + M00250 [unknownCompartment2] => M00079 [cytosol] + M00008 [cytosol] + M00009 [cytosol] + M00250 [cytosol]
   Genes: (Atu3165 or Atu4447) and (Atu3168 or (Atu4448 and Atu3169) or Atu4449) and (Atu3170 or Atu4450 or Atu5083 or Atu3341) Closed in the default model.

175. Rnxatu1341
   M00001 [cytosol] + M00002 [cytosol] + M00153 [unknownCompartment2] => M00079 [cytosol] + M00008 [cytosol] + M00009 [cytosol] + M00153 [cytosol]
   Genes: Atu2552 and Atu2551 and Atu2550 Closed in the default model.

176. Rnxatu1342
   M00001 [cytosol] + M00002 [cytosol] + M02594 [unknownCompartment2] => M00079 [cytosol] + M00008 [cytosol] + M00009 [cytosol] + M02594 [cytosol]
   Genes: Atu4259 and Atu4258 and Atu4257 and Atu4256 and Atu4255 Closed in the default model.

177. THMt (Rnxatu1434)
   M00001 [cytosol] + M00002 [cytosol] + M00378 [unknownCompartment2] => M00079 [cytosol] + M00008 [cytosol] + M00009 [cytosol] + M00378 [cytosol]
   Genes: (Atu3165 or Atu4447) and (Atu3168 or (Atu4448 and Atu3169) or Atu4449) and (Atu3170 or Atu4450 or Atu5083 or Atu3341) Closed in the default model.

178. Rnxatu1438
   M00001 [cytosol] + M00002 [cytosol] + M00139 [unknownCompartment2] => M00079 [cytosol] + M00008 [cytosol] + M00009 [cytosol] + M00139 [cytosol] Closed in the default model.

179. Rnxatu1440
   M00001 [cytosol] + M00002 [cytosol] + M03210 [unknownCompartment2] => M00079 [cytosol] + M00008 [cytosol] + M00009 [cytosol] + M03210 [cytosol] Closed in the default model.